A KEGG organism pathway
Organism: Rhodococcus sp. PAMC28707 (Prokaryotes > Bacteria > Actinomycetota > Rhodococcus)
The steps and any description are KEGG's general ones. This genome's genes are matched to them by orthology.
Only part of this genome's gene assignments is listed here.

## Reactions
  4-Hydroxy-2-oxopentanoate => Acetaldehyde. Acetaldehyde + Pyruvate <=> 4-Hydroxy-2-oxopentanoate (R00750, EC 4.1.3.39). Catalysed by 4-hydroxy 2-oxovalerate aldolase: dmpG (E5720_07445).
  5-Carboxy-2-pentenoyl-CoA => (3S)-3-Hydroxyadipyl-CoA. 5-Carboxy-2-pentenoyl-CoA + H2O <=> (3S)-3-Hydroxyadipyl-CoA (R06942, EC 4.2.1.17). Catalysed by enoyl-CoA hydratase: E5720_15590.

The pathway described above: Phenylalanine metabolism - Rhodococcus sp. PAMC28707
KEGG pathway rhpc00360
Class: Metabolism > Amino acid metabolism
